One subsystem of 2016_01_18_meoh_models (marichards/methanococcus), a genome-scale metabolic model of an organism or community that the file does not name: 6 reactions and 4 genes.

- ATP + Toxopyrimidine ⇌ ADP + 4-Amino-5-phosphomethyl-2-methylpyrimidine in the cytosol. ATP:4-amino-5-hydroxymethyl-2-methylpyrimidine 5-phosphotransferase (EC 2.7.1.49), encoded by mmp1639.
- ATP + 4-Amino-5-phosphomethyl-2-methylpyrimidine ⇌ ADP + 4-Amino-2-methyl-5-diphosphomethylpyrimidine in the cytosol. ATP:4-amino-2-methyl-5-phosphomethylpyrimidine phosphotransferase (EC 2.7.4.7), encoded by mmp1639.
- H+ + 4-Amino-2-methyl-5-diphosphomethylpyrimidine + 4-Methyl-5--2-phosphoethyl-thiazole ⇌ PPi + Thiamine phosphate in the cytosol. 2-Methyl-4-amino-5-hydroxymethylpyrimidine-diphosphate:4-methyl-5- (EC 2.5.1.3), encoded by mmp1139.
- ATP + Thiamine phosphate ⇌ ADP + TPP in the cytosol. ATP:thiamin-phosphate phosphotransferase (EC 2.7.4.16), encoded by mmp1124.
- ATP + 4-Methyl-5--2-hydroxyethyl-thiazole ⇌ ADP + 4-Methyl-5--2-phosphoethyl-thiazole in the cytosol. ATP:4-methyl-5-(2-hydroxyethyl)-thiazole 2-phosphotransferase (EC 2.7.1.50), encoded by mmp1138.
- ATP + Thiamin → ADP + Thiamine phosphate in the cytosol. ATP:thiamine phosphotransferase (EC 2.7.1.89), no gene assigned.

Subsystem: Thiamin Biosynthesis